Cofactor and Prosthetic Group Metabolism in an organism or community that the file does not name
Subsystem of SRR9206042.asm1 (Gibbons-Lab/2021_microbiome_course_data), a genome-scale metabolic model of an organism or community that the file does not name. It holds 15 reactions and 19 genes.
The model file names no subsystems; reactions are grouped by the subsystem or pathway that their identifiers have in BiGG, VMH, KEGG or MetaCyc, so a group may be only a fragment of its pathway.

1. GTP cyclohydrolase II
   GTP + 3 H2O => 2 5 Diamino 6 hydroxy 4 5 phosphoribosylamino pyrimidine + Formate + 2 H+ + Diphosphate  (cytosol)
   Genes: k141_57_144

2. ATP:GTP 3'-diphosphotransferase, EC 2.7.6.5
   ATP + GTP => AMP + Guanosine 3'-diphosphate 5'-triphosphate + H+  (cytosol)
   Genes: k141_57_195

3. Nicotinamide ribonucleotide phosphohydrolase
   H2O + NMN => Phosphate + N Ribosylnicotinamide  (cytosol)
   Genes: k141_44_344

4. Purine-nucleoside phosphorylase
   Phosphate + N Ribosylnicotinamide <=> Nicotinamide + Alpha-D-Ribose 1-phosphate + H+  (cytosol)
   Genes: k141_57_23

5. Nucleotide phosphatase
   Nicotinate D-ribonucleoside + Phosphate <=> Nicotinate + Alpha-D-Ribose 1-phosphate + H+  (cytosol)
   Genes: k141_57_23

6. Pantothenate synthase
   Beta-Alanine + ATP + (R)-Pantoate => AMP + (R)-Pantothenate + Diphosphate + H+  (cytosol)
   Genes: k141_46_13

7. Phosphopantothenate-cysteine ligase
   D-4'-Phosphopantothenate + CTP + L-Cysteine => N-((R)-4-Phosphopantothenoyl)-L-cysteine + CMP + Diphosphate + H+  (cytosol)
   Genes: k141_44_393

8. Riboflavin synthase
   4-(1-D-Ribitylamino)-5-aminouracil + 3,4-dihydroxy-2-butanone 4-phosphate => 6,7-Dimethyl-8-(1-D-ribityl)lumazine + 2 H2O + Phosphate  (cytosol)
   Genes: k141_44_307

9. Staphyloferrin A Mediated Iron Acquisition
   Fe2+ + Staphyloferrin A <=> Iron bound extracellular staphyloferrin A  (extracellular space)
   Genes: k141_44_354

10. Staphyloferrin B Mediated Iron Acquisition
   Fe2+ + Staphyloferrin B <=> Iron bound extracellular staphyloferrin B  (extracellular space)
   Genes: k141_44_354

11. Superoxide dismutase
   2 Superoxide anion + 2 H+ => Hydrogen peroxide + O2  (cytosol)
   Genes: k141_44_436

12. Hydrogen peroxide reductase (thioredoxin), EC 1.11.1.15, 1.11.1.16
   Hydrogen peroxide + Reduced thioredoxin => 2 H2O + Oxidized thioredoxin  (cytosol)
   Genes: k141_44_121 or k141_57_152 or k141_57_36 or (k141_42_197 and k141_44_121) or (k141_44_121 and k141_57_36) or (k141_57_152 and k141_57_36) or (k141_57_192 and k141_57_36) or (k141_44_120 and k141_44_121 and k141_57_36)

13. Glycine-cleavage complex
   GcvH N6-(lipoyl)lysine + Glycine + H+ => CO2 + S-Aminomethyldihydrolipoylprotein (gcvH)  (cytosol)
   Genes: k141_44_342 and k141_44_403

14. Glycine cleavage complex
   S-Aminomethyldihydrolipoylprotein (gcvH) + 5,6,7,8-Tetrahydrofolate => Dihydrolipolprotein (gcvH) + 5,10-Methylenetetrahydrofolate + Ammonium  (cytosol)
   Genes: k141_44_403 and k141_8_15

15. Glycine-cleavage complex
   Dihydrolipolprotein (gcvH) + NAD+ <=> GcvH N6-(lipoyl)lysine + H+ + NADH  (cytosol)
   Genes: k141_44_403 and k141_57_171